AGORA2 Enterococcus faecium E0333: Starch and sucrose metabolism
Organism: Enterococcus faecium E0333
9 reactions and 10 genes.

reaction | equation | compartment | EC | gene rule | PMID
1,4-beta-D-Glucan glucohydrolase | cellobiose + H2O => 2 D-glucose | cytosol | 3.2.1.21 | OGG_RS16620 or OGG_RS06300 or OGG_RS12310 or OGG_RS15610 | -
beta-glucosidase (methyl-alpha-D-glucoside) | H2O + alpha-Methyl-D-glucoside <=> D-glucose + methanol | cytosol | 3.2.1.21 | OGG_RS06300 or OGG_RS16620 or OGG_RS15610 or OGG_RS12310 | -
beta-glucosidase | H2O + beta-Methylglucoside <=> D-glucose + methanol | cytosol | 3.2.1.21 | OGG_RS15610 or OGG_RS12310 or OGG_RS06300 or OGG_RS16620 | -
Maltose phosphorylase | Maltose + phosphate <=> beta D-Glucose 1-phosphate + D-glucose | cytosol | 2.4.1.8 | (OGG_RS16020 or OGG_RS17765) and (OGG_RS17765 or OGG_RS16020) | -
alpha,alpha-Trehalose:orthophosphate beta-D-glucosyltransferase | phosphate + Trehalose <=> beta D-Glucose 1-phosphate + D-glucose | cytosol | 2.4.1.64 | (OGG_RS17765 or OGG_RS16020) and (OGG_RS17765 or OGG_RS16020) | -
Alpha-Glucosidase | H2O + Maltose => 2 D-glucose | cytosol | 3.2.1.20 | OGG_RS07950 | -
maltose-6-phosphate hydrolase | H2O + Maltose 6-phosphate => D-Glucose 6-phosphate + D-glucose | cytosol | 3.2.1.122 | OGG_RS06075 | -
maltose O-acetyltransferase | Acetyl-CoA + Maltose <=> Acetyl-maltose + CoA | cytosol | 2.3.1.79 | OGG_RS15025 | -
trehalose-6-phosphate hydrolase | H2O + alpha,alpha-Trehalose 6-phosphate => D-Glucose 6-phosphate + D-glucose | cytosol | 3.2.1.93 | OGG_RS16210 | -

Genes: OGG_RS16620, OGG_RS06300, OGG_RS12310, OGG_RS15610, OGG_RS07950, OGG_RS06075, OGG_RS15025, OGG_RS16020, OGG_RS17765, OGG_RS16210